pyruvate fermentation to butanol II (engineered) in an organism or community that the file does not name
Subsystem of C_symbiosum (DriesClose/Validation-PaRMMoSaHN), a genome-scale metabolic model of an organism or community that the file does not name. It holds 29 reactions and 11 genes.

reaction | equation | compartment | EC | gene rule | PMID
Acetyl-CoA:acetyl-CoA C-acetyltransferase | 2 Acetyl-CoA ⇌ CoA + Acetoacetyl-CoA | cytosol | 2.3.1.16, 2.3.1.9 | NOEMGP_10645 or NOEMGP_14215 or NOEMGP_15040 | -
(S)-3-Hydroxybutanoyl-CoA:NAD+ oxidoreductase | NAD + (S)-3-Hydroxybutyryl-CoA ⇌ H+ + NADH + Acetoacetyl-CoA | cytosol | 1.1.1.35 | NOEMGP_10635 or NOEMGP_14205 or NOEMGP_15045 | -
butanal:NAD+ oxidoreductase (CoA-acylating) | NAD + CoA + Butanal ⇌ H+ + NADH + Butyryl-CoA | cytosol | 1.2.1.57 | NOEMGP_11310 | -
butanal:NADP+ oxidoreductase (CoA-acylating) | NADP + CoA + Butanal ⇌ H+ + NADPH + Butyryl-CoA | cytosol | 1.2.1.57 | NOEMGP_11310 | -
butanoyl-CoA:acetyl-CoA C-butanoyltransferase | Acetyl-CoA + Butyryl-CoA ⇌ CoA + 3-Oxohexanoyl-CoA | cytosol | 2.3.1.9, 2.3.1.16 | NOEMGP_10645 or NOEMGP_14215 or NOEMGP_15040 | -
(S)-Hydroxyhexanoyl-CoA:NAD+ oxidoreductase | NAD + (S)-Hydroxyhexanoyl-CoA ⇌ H+ + NADH + 3-Oxohexanoyl-CoA | cytosol | 1.1.1.35 | NOEMGP_10635 or NOEMGP_14205 or NOEMGP_15045 | -
(S)-3-Hydroxybutanoyl-CoA hydro-lyase | (S)-3-Hydroxybutyryl-CoA ⇌ H2O + Crotonyl-CoA | cytosol | 4.2.1.55 | NOEMGP_10640 or NOEMGP_10675 or NOEMGP_14210 or NOEMGP_15035 | -
Butanoyl-CoA:(acceptor) 2,3-oxidoreductase | H+ + NADH + Crotonyl-CoA → NAD + Butyryl-CoA | cytosol | 1.3.1.44 | - | -
(3R)-3-Hydroxybutanoyl-CoA hydro-lyase | (R)-3-Hydroxybutanoyl-CoA ⇌ H2O + Crotonyl-CoA | cytosol | 4.2.1.55 | NOEMGP_10640 or NOEMGP_10675 or NOEMGP_14210 or NOEMGP_15035 | -
rxn03874 | H2O + H+ + Crotonyl-CoA ⇌ 3-Hydroxybutanoyl-CoA | cytosol | 4.2.1.55 | NOEMGP_10640 or NOEMGP_10675 or NOEMGP_14210 or NOEMGP_15035 | -
(S)-3-Hydroxyhexadecanoyl-CoA:NAD+ oxidoreductase | NAD + (S)-3-Hydroxyhexadecanoyl-CoA ⇌ H+ + NADH + 3-Oxopalmitoyl-CoA | cytosol | 1.1.1.35 | NOEMGP_10635 or NOEMGP_14205 or NOEMGP_15045 | -
(S)-3-Hydroxydodecanoyl-CoA:NAD+ oxidoreductase | NAD + (S)-3-Hydroxydodecanoyl-CoA ⇌ H+ + NADH + 3-Oxododecanoyl-CoA | cytosol | 1.1.1.35 | NOEMGP_10635 or NOEMGP_14205 or NOEMGP_15045 | -
(S)-Hydroxydecanoyl-CoA:NAD+ oxidoreductase | NAD + (S)-Hydroxydecanoyl-CoA ⇌ H+ + NADH + 3-Oxodecanoyl-CoA | cytosol | 1.1.1.35 | NOEMGP_10635 or NOEMGP_14205 or NOEMGP_15045 | -
(S)-Hydroxyoctanoyl-CoA:NAD+ oxidoreductase | NAD + (S)-Hydroxyoctanoyl-CoA ⇌ H+ + NADH + 3-Oxooctanoyl-CoA | cytosol | 1.1.1.35 | NOEMGP_10635 or NOEMGP_14205 or NOEMGP_15045 | -
3alpha,7alpha,24-trihydroxy-5beta-cholestanoyl-CoA:NAD+ oxidoreductase | NAD + 3alpha,7alpha,24-Trihydroxy-5beta-cholestanoyl-CoA ⇌ H+ + NADH + 3alpha,7alpha-Dihydroxy-5beta-24-oxocholestanoyl-CoA | cytosol | 1.1.1.35 | NOEMGP_10635 or NOEMGP_14205 or NOEMGP_15045 | -
3alpha,7alpha,12alpha,24-tetrahydroxy-5beta-cholestanoyl-CoA:NAD+ oxidoreductase | NAD + 3alpha,7alpha,12alpha,24-Tetrahydroxy-5beta-cholestanoyl-CoA ⇌ H+ + NADH + 3alpha,7alpha,12alpha-Trihydroxy-5beta-24-oxocholestanoyl-CoA | cytosol | 1.1.1.35 | NOEMGP_10635 or NOEMGP_14205 or NOEMGP_15045 | -
3alpha,7alpha,12alpha,24-tetrahydroxy-5beta-cholestanoyl-CoA:NAD+ oxidoreductase | NAD + (24R,25R)-3alpha,7alpha,12alpha,24-Tetrahydroxy-5beta-cholestan-26- oyl-CoA ⇌ H+ + NADH + 3alpha,7alpha,12alpha-Trihydroxy-5beta-24-oxocholestanoyl-CoA | cytosol | 1.1.1.35 | NOEMGP_10635 or NOEMGP_14205 or NOEMGP_15045 | -
(3S)-3-Hydroxyacyl-CoA:NAD+ oxidoreductase | NAD + (Hydroxymethylphenyl)succinyl-CoA ⇌ H+ + NADH + Benzoylsuccinyl-CoA | cytosol | 1.1.1.35 | NOEMGP_10635 or NOEMGP_14205 or NOEMGP_15045 | -
(S)-3-hydroxyacyl-CoA:NAD+ oxidoreductase | H+ + NADH + 3-Oxoadipyl-CoA → NAD + (3S)-3-Hydroxyadipyl-CoA | cytosol | 1.1.1.35 | NOEMGP_10635 or NOEMGP_14205 or NOEMGP_15045 | -
(3S)-3-Hydroxyacyl-CoA:NAD+ oxidoreductase | NAD + (S)-3-Hydroxyacyl-CoA ⇌ H+ + NADH + 3-Oxoacyl-CoA | cytosol | 1.1.1.35 | NOEMGP_10635 or NOEMGP_14205 or NOEMGP_15045 | -
(S)-3-Hydroxytetradecanoyl-CoA:NAD+ oxidoreductase | H+ + NADH + 3-Oxotetradecanoyl-CoA → NAD + (S)-3-Hydroxytetradecanoyl-CoA | cytosol | 1.1.1.35 | NOEMGP_10635 or NOEMGP_14205 or NOEMGP_15045 | -
rxn07680 | NAD + 3-Hydroxy-OPC8-CoA ⇌ H+ + NADH + 3-Oxo-OPC8-CoA | cytosol | 1.1.1.35 | NOEMGP_10635 or NOEMGP_14205 or NOEMGP_15045 | -
rxn07684 | NAD + 3-Hydroxy-OPC6-CoA ⇌ H+ + NADH + 3-Oxo-OPC6-CoA | cytosol | 1.1.1.35 | NOEMGP_10635 or NOEMGP_14205 or NOEMGP_15045 | -
rxn07688 | NAD + 3-Hydroxy-OPC4-CoA ⇌ H+ + NADH + 3-Oxo-OPC4-CoA | cytosol | 1.1.1.35 | NOEMGP_10635 or NOEMGP_14205 or NOEMGP_15045 | -
3-hydroxy-5-methylhex-4-enoyl-CoA:NAD+ oxidoreductase | NAD + 3-Hydroxy-5-methylhex-4-enoyl-CoA ⇌ H+ + NADH + 5-Methyl-3-oxo-4-hexenoyl-CoA | cytosol | 1.1.1.35 | NOEMGP_10635 or NOEMGP_14205 or NOEMGP_15045 | -
3-hydroxyacyl-CoA dehydrogenase (3-oxooctadecanoyl-CoA) | NAD + (S)-3-Hydroxyoctadecanoyl-CoA → H+ + NADH + 3-Oxostearoyl-CoA | cytosol | 1.1.1.35 | NOEMGP_10635 or NOEMGP_14205 or NOEMGP_15045 | -
trans-2-hexenoyl-CoA  reductase (NAD+) | H+ + NADH + (2E)-Hexenoyl-CoA → NAD + Hexanoyl-CoA | cytosol | 1.3.1.44 | - | -
3-Hydroxy-2-methylpropanoate:NAD+ oxidoreductase | NAD + (2R)-3-hydroxy-2-methylpropanoate ⇌ H+ + NADH + (2S)-2-methyl-3-oxopropanoate | cytosol | 1.1.1.35 | NOEMGP_10635 or NOEMGP_14205 or NOEMGP_15045 | -
trans-2-enoyl-CoA reductase (NAD+) | H+ + NADH + 4-methylpent-2-enoyl-CoA → NAD + 4-methylpentanoyl-CoA | cytosol | 1.3.1.44 | - | -

Genes: NOEMGP_10645, NOEMGP_14215, NOEMGP_15040, NOEMGP_11310, NOEMGP_10635, NOEMGP_14205, NOEMGP_15045, NOEMGP_10640, NOEMGP_10675, NOEMGP_14210, NOEMGP_15035